Carbon metabolism - Carettochelys insculpta (pitted-shelled turtle)
KEGG pathway ciz01200
Organism: Carettochelys insculpta (pitted-shelled turtle) (Eukaryotes > Animals > Reptiles > Testudines)
Projected from a reference pathway through KEGG orthologs, so not all of it need apply to this organism.
Only part of this genome's gene assignments is listed here.
Class: Pathway map

[Pentose phosphate pathway (Pentose phosphate cycle) (module M00004, complete in this genome)]
(1) beta-D-Glucose 6-phosphate => D-Glucono-1,5-lactone 6-phosphate. beta-D-Glucose 6-phosphate + NADP+ <=> D-Glucono-1,5-lactone 6-phosphate + NADPH + H+ (R02736, EC 1.1.1.363, 1.1.1.49). Catalysed by glucose-6-phosphate 1-dehydrogenase: G6PD (142024311); hexose-6-phosphate dehydrogenase: H6PD (142000969). Alternatively: beta-D-Glucose 6-phosphate + NAD+ <=> D-Glucono-1,5-lactone 6-phosphate + NADH + H+ (R10907, EC 1.1.1.363). Catalysed by glucose-6-phosphate 1-dehydrogenase: G6PD.
(2) D-Glucono-1,5-lactone 6-phosphate => 6-Phospho-D-gluconate. D-Glucono-1,5-lactone 6-phosphate + H2O <=> 6-Phospho-D-gluconate (R02035, EC 3.1.1.31). Catalysed by 6-phosphogluconolactonase: PGLS (142003219); hexose-6-phosphate dehydrogenase: H6PD.
(3) 6-Phospho-D-gluconate => D-Ribulose 5-phosphate. 6-Phospho-D-gluconate + NADP+ <=> D-Ribulose 5-phosphate + CO2 + NADPH + H+ (R01528, EC 1.1.1.44). Catalysed by 6-phosphogluconate dehydrogenase: PGD (142025595). Alternatively: 6-Phospho-D-gluconate + NAD+ <=> D-Ribulose 5-phosphate + CO2 + NADH + H+ (R10221, EC 1.1.1.343). Catalysed by 6-phosphogluconate dehydrogenase: PGD.
(4) D-Ribulose 5-phosphate <=> D-Xylulose 5-phosphate (R01529, EC 5.1.3.1). Catalysed by ribulose-phosphate 3-epimerase: RPE (142016655).
(5) From the product of step 3: D-Ribulose 5-phosphate <=> D-Ribose 5-phosphate. D-Ribose 5-phosphate <=> D-Ribulose 5-phosphate (R01056, EC 5.3.1.6). Catalysed by ribose 5-phosphate isomerase A: RPIA (142011937).
(6) D-Ribose 5-phosphate + D-Xylulose 5-phosphate <=> Sedoheptulose 7-phosphate + D-Glyceraldehyde 3-phosphate. Sedoheptulose 7-phosphate + D-Glyceraldehyde 3-phosphate <=> D-Ribose 5-phosphate + D-Xylulose 5-phosphate (R01641, EC 2.2.1.1). Catalysed by transketolase: TKT (142018948).
(7) Sedoheptulose 7-phosphate + D-Glyceraldehyde 3-phosphate <=> D-Erythrose 4-phosphate + D-Fructose 6-phosphate (R08575, EC 2.2.1.2). Catalysed by transaldolase: TALDO1 (142013996).
(8) D-Erythrose 4-phosphate + D-Xylulose 5-phosphate <=> D-Fructose 6-phosphate + D-Glyceraldehyde 3-phosphate. D-Fructose 6-phosphate + D-Glyceraldehyde 3-phosphate <=> D-Erythrose 4-phosphate + D-Xylulose 5-phosphate (R01067, EC 2.2.1.1). Catalysed by transketolase: TKT.
(9) D-Fructose 6-phosphate <=> alpha-D-Glucose 6-phosphate. alpha-D-Glucose 6-phosphate <=> D-Fructose 6-phosphate (R13199, EC 5.3.1.9). Catalysed by glucose-6-phosphate isomerase: GPI (142020904).
(10) alpha-D-Glucose 6-phosphate <=> beta-D-Glucose 6-phosphate (R02739, EC 5.3.1.9). Catalysed by glucose-6-phosphate isomerase: GPI.

[Glycolysis (Embden-Meyerhof pathway), glucose => pyruvate (module M00001, complete in this genome)]
(1) alpha-D-Glucose => alpha-D-Glucose 6-phosphate. ATP + alpha-D-Glucose <=> ADP + alpha-D-Glucose 6-phosphate (R01786, EC 2.7.1.1, 2.7.1.2). Catalysed by hexokinase: HK2 (142004347), HK1 (142016088), 142016089, 142021236; glucokinase: GCK (142004275). Alternatively: alpha-D-Glucose + ADP <=> alpha-D-Glucose 6-phosphate + AMP (R09085, EC 2.7.1.147). Catalysed by ADP-dependent glucokinase: ADPGK (142019859).
(2) alpha-D-Glucose 6-phosphate <=> D-Fructose 6-phosphate. Reaction R13199 (GPI), as in step 9 of module M00004.
(3) D-Fructose 6-phosphate => D-Fructose 1,6-bisphosphate. ATP + D-Fructose 6-phosphate <=> ADP + D-Fructose 1,6-bisphosphate (R00756, EC 2.7.1.11). Catalysed by 6-phosphofructokinase 1: PFKM (142002944), PFKP (142008099), PFKL (142018613).
(4) D-Fructose 1,6-bisphosphate <=> Glycerone phosphate + D-Glyceraldehyde 3-phosphate (R01068, EC 4.1.2.13). Catalysed by fructose-bisphosphate aldolase, class I: ALDOB (142013363), ALDOC (142023204).
(5) Glycerone phosphate <=> D-Glyceraldehyde 3-phosphate. D-Glyceraldehyde 3-phosphate <=> Glycerone phosphate (R01015, EC 5.3.1.1). Catalysed by triosephosphate isomerase (TIM): TPI1 (142017039).
(6) D-Glyceraldehyde 3-phosphate <=> 3-Phospho-D-glyceroyl phosphate. D-Glyceraldehyde 3-phosphate + Orthophosphate + NAD+ <=> 3-Phospho-D-glyceroyl phosphate + NADH + H+ (R01061, EC 1.2.1.12). Catalysed by glyceraldehyde 3-phosphate dehydrogenase (phosphorylating): GAPDH (142016879).
(7) 3-Phospho-D-glyceroyl phosphate <=> 3-Phospho-D-glycerate. ATP + 3-Phospho-D-glycerate <=> ADP + 3-Phospho-D-glyceroyl phosphate (R01512, EC 2.7.2.3). Catalysed by phosphoglycerate kinase: PGK1 (142019998).
(8) 3-Phospho-D-glycerate <=> 2-Phospho-D-glycerate. 2-Phospho-D-glycerate <=> 3-Phospho-D-glycerate (R01518, EC 5.4.2.11). Catalysed by 2,3-bisphosphoglycerate-dependent phosphoglycerate mutase: PGAM2 (142004199), PGAM1 (142015637).
(9) 2-Phospho-D-glycerate <=> Phosphoenolpyruvate. 2-Phospho-D-glycerate <=> Phosphoenolpyruvate + H2O (R00658, EC 4.2.1.11). Catalysed by enolase 1/2/3: ENO3 (142005677), ENO2 (142007081), ENO1 (142025591); enolase 4: ENO4 (142015550).
(10) Phosphoenolpyruvate => Pyruvate. ATP + Pyruvate <=> ADP + Phosphoenolpyruvate (R00200, EC 2.7.1.40). Catalysed by pyruvate kinase: PKM (142019930); pyruvate kinase isozymes R/L: PKLR (142003538).

[Citrate cycle (TCA cycle, Krebs cycle) (module M00009, complete in this genome)]
(1) Acetyl-CoA + Oxaloacetate <=> Citrate. Citrate + CoA <=> Acetyl-CoA + H2O + Oxaloacetate (R00351, EC 2.3.3.1). Catalysed by citrate synthase: CS (142003055).
(2) Citrate => Isocitrate. Citrate <=> cis-Aconitate + H2O (R01325, EC 4.2.1.3). Catalysed by aconitate hydratase: ACO1 (142013386), ACO2 (142021320). Then: Isocitrate <=> cis-Aconitate + H2O (R01900, EC 4.2.1.3). Catalysed by aconitate hydratase: ACO1, ACO2. Alternatively: Citrate <=> Isocitrate (R01324, EC 4.2.1.3). Catalysed by aconitate hydratase: ACO1, ACO2.
(3) Isocitrate => 2-Oxoglutarate. Isocitrate + NADP+ <=> Oxalosuccinate + NADPH + H+ (R01899, EC 1.1.1.42). Catalysed by isocitrate dehydrogenase: IDH1 (142016659), IDH2 (142019536). Then: Oxalosuccinate <=> 2-Oxoglutarate + CO2 (R00268, EC 1.1.1.42). Catalysed by isocitrate dehydrogenase: IDH1, IDH2. Alternatively: Isocitrate + NADP+ <=> 2-Oxoglutarate + CO2 + NADPH + H+ (R00267, EC 1.1.1.42). Catalysed by isocitrate dehydrogenase: IDH1, IDH2. Alternatively: Isocitrate + NAD+ <=> 2-Oxoglutarate + CO2 + NADH + H+ (R00709, EC 1.1.1.41). Catalysed by isocitrate dehydrogenase (NAD+): IDH3B (142012286), IDH3A (142019419), IDH3G (142024443).
(4) 2-Oxoglutarate + Enzyme N6-(lipoyl)lysine => [Dihydrolipoyllysine-residue succinyltransferase] S-succinyldihydrolipoyllysine. 2-Oxoglutarate + Thiamin diphosphate <=> 3-Carboxy-1-hydroxypropyl-ThPP + CO2 (R00621, EC 1.2.4.2). Catalysed by 2-oxoglutarate dehydrogenase E1 component: OGDH (142004395), OGDHL (142015684). Then: 3-Carboxy-1-hydroxypropyl-ThPP + Enzyme N6-(lipoyl)lysine <=> [Dihydrolipoyllysine-residue succinyltransferase] S-succinyldihydrolipoyllysine + Thiamin diphosphate (R03316, EC 1.2.4.2). Catalysed by 2-oxoglutarate dehydrogenase E1 component: OGDH, OGDHL. Alternatively: 2-Oxoglutarate + Enzyme N6-(lipoyl)lysine <=> [Dihydrolipoyllysine-residue succinyltransferase] S-succinyldihydrolipoyllysine + CO2 (R01700, EC 1.2.4.2). Catalysed by 2-oxoglutarate dehydrogenase E1 component: OGDH, OGDHL.
(5) [Dihydrolipoyllysine-residue succinyltransferase] S-succinyldihydrolipoyllysine => Succinyl-CoA + Enzyme N6-(dihydrolipoyl)lysine. Succinyl-CoA + Enzyme N6-(dihydrolipoyl)lysine <=> CoA + [Dihydrolipoyllysine-residue succinyltransferase] S-succinyldihydrolipoyllysine (R02570, EC 2.3.1.61). Catalysed by 2-oxoglutarate dehydrogenase E2 component (dihydrolipoamide succinyltransferase): DLST (142014343).
(6) Enzyme N6-(dihydrolipoyl)lysine => Enzyme N6-(lipoyl)lysine. Enzyme N6-(dihydrolipoyl)lysine + NAD+ <=> Enzyme N6-(lipoyl)lysine + NADH + H+ (R07618, EC 1.8.1.4). Catalysed by dihydrolipoyl dehydrogenase: DLD (142024396).
(7) Succinyl-CoA <=> Succinate. GTP + Succinate + CoA <=> GDP + Orthophosphate + Succinyl-CoA (R00432, EC 6.2.1.4). Catalysed by succinyl-CoA synthetase alpha subunit: SUCLG1 (142012325); succinyl-CoA synthetase beta subunit: SUCLA2 (142009639), SUCLG2 (142019121). Alternatively: ITP + Succinate + CoA <=> IDP + Orthophosphate + Succinyl-CoA (R00727, EC 6.2.1.4). Catalysed by succinyl-CoA synthetase alpha subunit: SUCLG1; succinyl-CoA synthetase beta subunit: SUCLA2, SUCLG2.
(8) Succinate <=> Fumarate. Quinone + Succinate <=> Hydroquinone + Fumarate (R02164, EC 1.3.5.1). Catalysed by succinate dehydrogenase (ubiquinone) flavoprotein subunit: SDHA (142009647); succinate dehydrogenase (ubiquinone) iron-sulfur subunit: SDHB (142000902); succinate dehydrogenase (ubiquinone) cytochrome b560 subunit: SDHC (142003625); succinate dehydrogenase (ubiquinone) membrane anchor subunit: SDHD (142001470).
(9) Fumarate <=> (S)-Malate. (S)-Malate <=> Fumarate + H2O (R01082, EC 4.2.1.2). Catalysed by fumarate hydratase, class II: FH (142009645).
(10) (S)-Malate <=> Oxaloacetate. (S)-Malate + NAD+ <=> Oxaloacetate + NADH + H+ (R00342, EC 1.1.1.37). Catalysed by malate dehydrogenase: MDH1 (142010867); malate dehydrogenase: MDH2 (142023008).

[Glycine cleavage system (module M00621, complete in this genome)]
(1) Glycine + Lipoylprotein <=> [Protein]-S8-aminomethyldihydrolipoyllysine + CO2 (R03425, EC 1.4.4.2). Catalysed by glycine cleavage system P protein (glycine dehydrogenase): GLDC (142013477).
(2) [Protein]-S8-aminomethyldihydrolipoyllysine + Tetrahydrofolate <=> Dihydrolipoylprotein + 5,10-Methylenetetrahydrofolate + Ammonia (R04125, EC 2.1.2.10). Catalysed by glycine cleavage system T protein (aminomethyltransferase): AMT (142019319).
(3) Dihydrolipoylprotein => Lipoylprotein. Dihydrolipoylprotein + NAD+ <=> Lipoylprotein + NADH + H+ (R03815, EC 1.8.1.4). Catalysed by dihydrolipoyl dehydrogenase: DLD.
(4) From the substrate of step 2: Glycine + Tetrahydrofolate => Ammonia + 5,10-Methylenetetrahydrofolate. Glycine + Tetrahydrofolate + NAD+ <=> 5,10-Methylenetetrahydrofolate + Ammonia + CO2 + NADH + H+ (R01221, EC 1.4.1.27). Catalysed by glycine cleavage system P protein (glycine dehydrogenase): GLDC; dihydrolipoyl dehydrogenase: DLD; glycine cleavage system T protein (aminomethyltransferase): AMT; glycine cleavage system H protein: GCSH (142020823).

[Serine biosynthesis, glycerate-3P => serine (module M00020, complete in this genome)]
(1) 3-Phospho-D-glycerate => 3-Phosphonooxypyruvate. 3-Phospho-D-glycerate + NAD+ <=> 3-Phosphonooxypyruvate + NADH + H+ (R01513, EC 1.1.1.95). Catalysed by D-3-phosphoglycerate dehydrogenase / 2-oxoglutarate reductase: PHGDH (142017584).
(2) 3-Phosphonooxypyruvate => O-Phospho-L-serine. O-Phospho-L-serine + 2-Oxoglutarate <=> 3-Phosphonooxypyruvate + L-Glutamate (R04173, EC 2.6.1.52). Catalysed by phosphoserine aminotransferase: PSAT1 (142013402).
(3) O-Phospho-L-serine => L-Serine. O-Phospho-L-serine + H2O <=> L-Serine + Orthophosphate (R00582, EC 3.1.3.3). Catalysed by phosphoserine phosphatase: PSPH (142023180).

[Propanoyl-CoA metabolism, propanoyl-CoA => succinyl-CoA (module M00741, complete in this genome)]
(1) Propanoyl-CoA => (S)-Methylmalonyl-CoA. ATP + Propanoyl-CoA + HCO3- <=> ADP + Orthophosphate + (S)-Methylmalonyl-CoA (R01859, EC 6.4.1.3). Catalysed by propionyl-CoA carboxylase alpha subunit: PCCA (142010954); propionyl-CoA carboxylase beta subunit: PCCB (142018252).
(2) (S)-Methylmalonyl-CoA => (R)-Methylmalonyl-CoA. (R)-Methylmalonyl-CoA <=> (S)-Methylmalonyl-CoA (R02765, EC 5.1.99.1). Catalysed by methylmalonyl-CoA/ethylmalonyl-CoA epimerase: MCEE (142019816).
(3) (R)-Methylmalonyl-CoA <=> Succinyl-CoA (R00833, EC 5.4.99.2). Catalysed by methylmalonyl-CoA mutase: MMUT (142011615).

[Reductive pentose phosphate cycle (Calvin cycle) (module M00165, partly present)]
(1) CO2 + D-Ribulose 1,5-bisphosphate => 3-Phospho-D-glycerate. Reaction R00024.
(2) 3-Phospho-D-glycerate <=> 3-Phospho-D-glyceroyl phosphate. Reaction R01512 (PGK1), as in step 7 of module M00001.
(3) 3-Phospho-D-glyceroyl phosphate <=> D-Glyceraldehyde 3-phosphate. Reaction R01061 (GAPDH), as in step 6 of module M00001.
(4) D-Glyceraldehyde 3-phosphate <=> Glycerone phosphate. Reaction R01015 (TPI1), as in step 5 of module M00001.
(5) D-Glyceraldehyde 3-phosphate + Glycerone phosphate <=> D-Fructose 1,6-bisphosphate. Reaction R01068 (ALDOB, ALDOC), as in step 4 of module M00001.
(6) D-Fructose 1,6-bisphosphate => D-Fructose 6-phosphate. D-Fructose 1,6-bisphosphate + H2O <=> D-Fructose 6-phosphate + Orthophosphate (R00762, EC 3.1.3.11). Catalysed by fructose-1,6-bisphosphatase I: 142013568, 142013572.
(7) D-Fructose 6-phosphate + D-Glyceraldehyde 3-phosphate <=> D-Erythrose 4-phosphate + D-Xylulose 5-phosphate. Reaction R01067 (TKT), as in step 8 of module M00004.
(8) D-Erythrose 4-phosphate + Glycerone phosphate => Sedoheptulose 1,7-bisphosphate. Sedoheptulose 1,7-bisphosphate <=> Glycerone phosphate + D-Erythrose 4-phosphate (R01829, EC 4.1.2.13). Catalysed by fructose-bisphosphate aldolase, class I: ALDOB, ALDOC.
(9) From the product of step 7: D-Erythrose 4-phosphate + D-Fructose 6-phosphate <=> Sedoheptulose 7-phosphate + D-Glyceraldehyde 3-phosphate. Reaction R08575 (TALDO1), as in step 7 of module M00004.
(10) From the product of step 8: Sedoheptulose 1,7-bisphosphate => Sedoheptulose 7-phosphate. Reaction R01845.
(11) Sedoheptulose 7-phosphate + D-Glyceraldehyde 3-phosphate <=> D-Ribose 5-phosphate + D-Xylulose 5-phosphate. Reaction R01641 (TKT), as in step 6 of module M00004.
(12) D-Ribose 5-phosphate <=> D-Ribulose 5-phosphate. Reaction R01056 (RPIA), as in step 5 of module M00004.
(13) From the product of step 11: D-Xylulose 5-phosphate <=> D-Ribulose 5-phosphate. Reaction R01529 (RPE), as in step 4 of module M00004.
(14) D-Ribulose 5-phosphate => D-Ribulose 1,5-bisphosphate. Reaction R01523.

[Photorespiration (module M00532, partly present)]
(1) D-Ribulose 1,5-bisphosphate => 2-Phosphoglycolate + 3-Phospho-D-glycerate. Reaction R03140.
(2) 2-Phosphoglycolate => Glycolate. 2-Phosphoglycolate + H2O <=> Glycolate + Orthophosphate (R01334, EC 3.1.3.18). Catalysed by phosphoglycolate phosphatase: PGP (142021923).
(3) Glycolate + Oxygen <=> Glyoxylate + Hydrogen peroxide (R00475, EC 1.1.3.15). Catalysed by (S)-2-hydroxy-acid oxidase: HAO1 (142010187), HAO2 (142016758).
(4) Hydrogen peroxide => Oxygen. 2 Hydrogen peroxide <=> Oxygen + 2 H2O (R00009, EC 1.11.1.6). Catalysed by catalase: CAT (142014619).
(5) From the product of step 3: Glyoxylate + L-Glutamate => 2-Oxoglutarate + Glycine. Glycine + 2-Oxoglutarate <=> Glyoxylate + L-Glutamate (R00372, EC 2.6.1.44). Catalysed by alanine-glyoxylate transaminase / (R)-3-amino-2-methylpropionate-pyruvate transaminase: AGXT2 (142013818); alanine-glyoxylate transaminase / serine-glyoxylate transaminase / serine-pyruvate transaminase: AGXT (142018360).
* Alternative to step 5: Glyoxylate => Glycine. L-Alanine + Glyoxylate <=> Pyruvate + Glycine (R00369, EC 2.6.1.44). Catalysed by alanine-glyoxylate transaminase / (R)-3-amino-2-methylpropionate-pyruvate transaminase: AGXT2; alanine-glyoxylate transaminase / serine-glyoxylate transaminase / serine-pyruvate transaminase: AGXT.
(6) Glycine => L-Serine. 5,10-Methylenetetrahydrofolate + Glycine + H2O <=> Tetrahydrofolate + L-Serine (R00945, EC 2.1.2.1). Catalysed by glycine hydroxymethyltransferase: SHMT2 (142003270), SHMT1 (142021469).
(7) L-Serine + Glyoxylate <=> Hydroxypyruvate + Glycine (R00588, EC 2.6.1.45). Catalysed by alanine-glyoxylate transaminase / serine-glyoxylate transaminase / serine-pyruvate transaminase: AGXT.
(8) Hydroxypyruvate => D-Glycerate. Reaction R01388 or R01392.
(9) D-Glycerate => 3-Phospho-D-glycerate. Reaction R01514.
(10) From the product of step 7: Glycine => Ammonia. Reaction R01221 (GLDC, DLD, AMT, GCSH), as in step 4 of module M00621.

[Malonate semialdehyde pathway, propanoyl-CoA => acetyl-CoA (module M00013, partly present)]
(1) Propanoyl-CoA => Propenoyl-CoA. Electron-transferring flavoprotein + Propanoyl-CoA <=> Reduced electron-transferring flavoprotein + Propenoyl-CoA (R04432, EC 1.3.8.1). Catalysed by butyryl-CoA dehydrogenase: ACADS (142022666). Alternatively: Propanoyl-CoA + Oxygen <=> Propenoyl-CoA + Hydrogen peroxide (R12356, EC 1.3.3.6). Catalysed by acyl-CoA oxidase: ACOX3 (142012374), ACOX1 (142023684).
(2) Propenoyl-CoA => 3-Hydroxypropionyl-CoA. 3-Hydroxypropionyl-CoA <=> Propenoyl-CoA + H2O (R03045, EC 4.2.1.17). Catalysed by enoyl-CoA hydratase: ECHS1 (142015672).
(3) 3-Hydroxypropionyl-CoA => 3-Hydroxypropanoate. 3-Hydroxypropanoate + CoA <=> 3-Hydroxypropionyl-CoA + H2O (R03158, EC 3.1.2.4). Catalysed by 3-hydroxyisobutyryl-CoA hydrolase: HIBCH (142017235).
(4) 3-Hydroxypropanoate => 3-Oxopropanoate. Reaction R01608.
(5) 3-Oxopropanoate => Acetyl-CoA. 3-Oxopropanoate + CoA + NAD+ <=> Acetyl-CoA + CO2 + NADH + H+ (R00705, EC 1.2.1.18, 1.2.1.27). Catalysed by malonate-semialdehyde dehydrogenase (acetylating) / methylmalonate-semialdehyde dehydrogenase: ALDH6A1 (142014354). Alternatively: 3-Oxopropanoate + CoA + NADP+ <=> Acetyl-CoA + CO2 + NADPH + H+ (R00706, EC 1.2.1.18). Catalysed by malonate-semialdehyde dehydrogenase (acetylating) / methylmalonate-semialdehyde dehydrogenase: ALDH6A1.

[C4-dicarboxylic acid cycle, NAD - malic enzyme type (module M00171, partly present)]
(1) Phosphoenolpyruvate => Oxaloacetate. Reaction R00345.
(2) Oxaloacetate <=> L-Aspartate. L-Aspartate + 2-Oxoglutarate <=> Oxaloacetate + L-Glutamate (R00355, EC 2.6.1.1). Catalysed by aspartate aminotransferase, cytoplasmic: GOT1L1 (142004210), GOT1 (142015651); aspartate aminotransferase, mitochondrial: GOT2 (142020914).
(3) L-Aspartate <=> Oxaloacetate. Reaction R00355 (GOT1L1, GOT1, GOT2), as in step 2 of module M00171.
(4) Oxaloacetate <=> (S)-Malate. Reaction R00342 (MDH1, MDH2), as in step 10 of module M00009.
(5) (S)-Malate <=> Pyruvate. (S)-Malate + NAD+ <=> Pyruvate + CO2 + NADH + H+ (R00214, EC 1.1.1.38). Catalysed by malate dehydrogenase (oxaloacetate-decarboxylating): ME2 (142013852).
(6) Pyruvate <=> L-Alanine. L-Alanine + 2-Oxoglutarate <=> Pyruvate + L-Glutamate (R00258, EC 2.6.1.2). Catalysed by alanine transaminase: GPT (142008390), GPT2 (142020843).
(7) L-Alanine <=> Pyruvate. Reaction R00258 (GPT, GPT2), as in step 6 of module M00171.
(8) Pyruvate => Phosphoenolpyruvate. Reaction R00206.

[Further reactions]
* Crotonoyl-CoA <=> (S)-3-Hydroxybutanoyl-CoA. (S)-3-Hydroxybutanoyl-CoA <=> Crotonoyl-CoA + H2O (R03026, EC 4.2.1.17). Catalysed by enoyl-CoA hydratase: ECHS1.
* Acetoacetyl-CoA <=> Acetyl-CoA. 2 Acetyl-CoA <=> CoA + Acetoacetyl-CoA (R00238, EC 2.3.1.9). Catalysed by acetyl-CoA C-acetyltransferase: ACAT1 (142008061), ACAT2 (142011220).
* (2S)-Ethylmalonyl-CoA <=> (2R)-Ethylmalonyl-CoA (R09979, EC 5.1.99.1). Catalysed by methylmalonyl-CoA/ethylmalonyl-CoA epimerase: MCEE.
* Pyruvate => Oxaloacetate. ATP + Pyruvate + HCO3- <=> ADP + Orthophosphate + Oxaloacetate (R00344, EC 6.4.1.1). Catalysed by pyruvate carboxylase: PC (142018828).
* D-Glycerate => 2-Phospho-D-glycerate. D-Glycerate + ATP <=> 2-Phospho-D-glycerate + ADP (R08572, EC 2.7.1.165). Catalysed by glycerate 2-kinase: GLYCTK (142018947).
* Acetate => Acetyl-CoA. ATP + Acetate + CoA <=> AMP + Diphosphate + Acetyl-CoA (R00235, EC 6.2.1.1). Catalysed by acetyl-CoA synthetase: 142010780, 142014351, ACSS2 (142022166).
* Glycerone => Glycerone phosphate. ATP + Glycerone <=> ADP + Glycerone phosphate (R01011, EC 2.7.1.29). Catalysed by triose/dihydroxyacetone kinase / FAD-AMP lyase (cyclizing): TKFC (142014839).
* (S)-Malate <=> Pyruvate + CO2. (S)-Malate + NADP+ <=> Pyruvate + CO2 + NADPH + H+ (R00216, EC 1.1.1.40). Catalysed by malate dehydrogenase (oxaloacetate-decarboxylating)(NADP+): ME3 (142007252), ME1 (142011461).
* D-Ribose 5-phosphate <=> 5-Phospho-alpha-D-ribose 1-diphosphate. ATP + D-Ribose 5-phosphate <=> AMP + 5-Phospho-alpha-D-ribose 1-diphosphate (R01049, EC 2.7.6.1). Catalysed by ribose-phosphate pyrophosphokinase: PRPS2 (142012514), PRPS1 (142020042).
* 2-Oxoglutarate <=> L-Glutamate. L-Glutamate + NADP+ + H2O <=> 2-Oxoglutarate + Ammonia + NADPH + H+ (R00248, EC 1.4.1.3). Catalysed by glutamate dehydrogenase (NAD(P)+): GLUD1 (142016042), 142021069.
* Pyruvate => Acetyl-CoA. Pyruvate + CoA + NAD+ <=> Acetyl-CoA + CO2 + NADH + H+ (R00209, EC 1.2.1.104). Catalysed by pyruvate dehydrogenase E1 component subunit alpha: PDHA1 (142012974); pyruvate dehydrogenase E1 component subunit beta: PDHB (142019067); dihydrolipoyl dehydrogenase: DLD; pyruvate dehydrogenase E2 component (dihydrolipoyllysine-residue acetyltransferase): DLAT (142001465).
* Butanoyl-CoA => Crotonoyl-CoA. Butanoyl-CoA + FAD <=> FADH2 + Crotonoyl-CoA (R01175, EC 1.3.3.6, 1.3.8.1). Catalysed by acyl-CoA oxidase: ACOX3, ACOX1; butyryl-CoA dehydrogenase: ACADS.
* 2-Oxoglutarate => Succinyl-CoA. 2-Oxoglutarate + CoA + NAD+ <=> Succinyl-CoA + CO2 + NADH + H+ (R08549, EC 1.2.1.105). Catalysed by 2-oxoglutarate dehydrogenase E1 component: OGDH, OGDHL; dihydrolipoyl dehydrogenase: DLD; 2-oxoglutarate dehydrogenase E2 component (dihydrolipoamide succinyltransferase): DLST.
* alpha-D-Glucose 6-phosphate <=> beta-D-Fructose 6-phosphate (R02740, EC 5.3.1.9). Catalysed by glucose-6-phosphate isomerase: GPI.
* L-Serine => Ammonia + Pyruvate. L-Serine <=> Pyruvate + Ammonia (R00220, EC 4.3.1.17, 4.3.1.19). Catalysed by threonine dehydratase: 142016026; L-serine/L-threonine ammonia-lyase: 142022508, SDSL (142022604).
* Ammonia => Carbamoyl phosphate. 2 ATP + Ammonia + CO2 + H2O <=> 2 ADP + Orthophosphate + Carbamoyl phosphate (R00149, EC 6.3.4.16). Catalysed by carbamoyl-phosphate synthase (ammonia): CPS1 (142016693).
* D-Gluconic acid => 6-Phospho-D-gluconate. ATP + D-Gluconic acid <=> ADP + 6-Phospho-D-gluconate (R01737, EC 2.7.1.12). Catalysed by gluconokinase: IDNK (142013514).
* Formaldehyde => Formate. S-Formylglutathione + H2O <=> Formate + Glutathione (R00527, EC 3.1.2.12). Catalysed by S-formylglutathione hydrolase: ESD (142005069).
* Formaldehyde => Formate. S-(Hydroxymethyl)glutathione + NAD+ <=> S-Formylglutathione + NADH + H+ (R06983, EC 1.1.1.284). Catalysed by S-(hydroxymethyl)glutathione dehydrogenase / alcohol dehydrogenase: 142012779.
* D-Glucono-1,5-lactone => D-Gluconic acid. D-Glucono-1,5-lactone + H2O <=> D-Gluconic acid (R01519, EC 3.1.1.17). Catalysed by gluconolactonase: 142006819, 142012314.

[Modules complete in this genome]
* Serine biosynthesis, glycerate-3P => serine (M00020)
* Citrate cycle, first carbon oxidation, oxaloacetate => 2-oxoglutarate (M00010)
* Citrate cycle, second carbon oxidation, 2-oxoglutarate => oxaloacetate (M00011)
* Glycolysis, core module involving three-carbon compounds (M00002)
* Pentose phosphate pathway (Pentose phosphate cycle) (M00004)
* PRPP biosynthesis, ribose-5P => PRPP (M00005)
* Pentose phosphate pathway, oxidative phase, glucose-6P => ribulose-5P (M00006)
* Glycolysis (Embden-Meyerhof pathway), glucose => pyruvate (M00001)
* Pentose phosphate pathway, non-oxidative phase, fructose-6P => ribose-5P (M00007)
* Citrate cycle (TCA cycle, Krebs cycle) (M00009)
* Propanoyl-CoA metabolism, propanoyl-CoA => succinyl-CoA (M00741)
* Glycine cleavage system (M00621)
* Pyruvate oxidation, pyruvate => acetyl-CoA (M00307)
